One subsystem of CG (cumbof/muODE), a genome-scale metabolic model of an organism or community that the file does not name: 8 reactions and 9 genes.

1. 3-Dehydro-L-gulonate:NAD+ 2-oxidoreductase, EC 1.1.1.130
   NAD + 3-Dehydro-L-gulonate <-> H+ + NADH + 2,3-Dioxo-L-gulonate  (cytosol)
   Genes: CP102272_1_1016 or CP102272_1_1846 or CP102272_1_4544

2. 3-Dehydro-L-gulonate:NADP+ 2-oxidoreductase, EC 1.1.1.130
   NADP + 3-Dehydro-L-gulonate <-> H+ + NADPH + 2,3-Dioxo-L-gulonate  (cytosol)
   Genes: CP102272_1_1016 or CP102272_1_1846 or CP102272_1_4544

3. rxn02280, EC 1.11.1.11
   2 H+ + 2 Ascorbate radical -> L-Ascorbate + Dehydroascorbate  (cytosol)

4. L-Ascorbate:hydrogen-peroxide oxidoreductase, EC 1.11.1.11
   H2O2 + L-Ascorbate -> 2 H2O + Dehydroascorbate  (cytosol)

5. L-ribulose-5-phosphate 3-epimerase, EC 5.1.3.22
   L-ribulose-5-phosphate <-> L-Xylulose 5-phosphate  (cytosol)
   Genes: CP102272_1_30

6. L-ribulose-5-phosphate 4-epimerase, EC 5.1.3.4
   L-ribulose-5-phosphate <-> D-Xylulose5-phosphate  (cytosol)
   Genes: CP102272_1_2862 or CP102272_1_31

7. ATP:3-dehydro-L-gulonate 6-phosphotransferase, EC 2.7.1.53
   ATP + 3-Dehydro-L-gulonate -> H+ + ADP + 3-keto-L-gulonate-6-phosphate  (cytosol)
   Genes: CP102272_1_1225 or CP102272_1_2203 or CP102272_1_2704

8. 3-dehydro-L-gulonate-6-phosphate carboxy-lyase, EC 4.1.1.85
   H+ + 3-keto-L-gulonate-6-phosphate -> CO2 + L-Xylulose 5-phosphate  (cytosol)

Genes: CP102272_1_1016, CP102272_1_1846, CP102272_1_4544, CP102272_1_30, CP102272_1_2862, CP102272_1_31, CP102272_1_1225, CP102272_1_2203, CP102272_1_2704

Subsystem: L-ascorbate degradation II (bacterial, aerobic)